Pathway: Metabolic pathways - Paenibacillus lentus (part 3 of 7)
KEGG pathway plen01100
Organism: Paenibacillus lentus (Prokaryotes > Bacteria > Bacilli > Paenibacillus)
Projected from a reference pathway through KEGG orthologs, so not all of it need apply to this organism.

Coenzyme A biosynthesis, pantothenate => CoA (module M00120, complete in this genome):
1) Pantothenate <=> D-4'-Phosphopantothenate. ATP + Pantothenate <=> ADP + D-4'-Phosphopantothenate (R03018, EC 2.7.1.33). Catalysed by type III pantothenate kinase: EIM92_04350.
2) D-4'-Phosphopantothenate <=> (R)-4'-Phosphopantothenoyl-L-cysteine. CTP + D-4'-Phosphopantothenate + L-Cysteine <=> CMP + Diphosphate + (R)-4'-Phosphopantothenoyl-L-cysteine (R04231, EC 6.3.2.5). Catalysed by phosphopantothenoylcysteine decarboxylase / phosphopantothenate---cysteine ligase: coaBC (EIM92_13180).
3) (R)-4'-Phosphopantothenoyl-L-cysteine <=> Pantetheine 4'-phosphate. (R)-4'-Phosphopantothenoyl-L-cysteine <=> Pantetheine 4'-phosphate + CO2 (R03269, EC 4.1.1.36). Catalysed by phosphopantothenoylcysteine decarboxylase / phosphopantothenate---cysteine ligase: coaBC.
4) Pantetheine 4'-phosphate <=> Dephospho-CoA. ATP + Pantetheine 4'-phosphate <=> Diphosphate + Dephospho-CoA (R03035, EC 2.7.7.3). Catalysed by pantetheine-phosphate adenylyltransferase: EIM92_18085.
5) Dephospho-CoA <=> CoA. ATP + Dephospho-CoA <=> ADP + CoA (R00130, EC 2.7.1.24). Catalysed by dephospho-CoA kinase: EIM92_19490.

Galacturonate degradation, bacteria, galacturonate => pyruvate + glyceraldehyde-3P (module M00631, complete in this genome):
1) D-Galacturonate <=> D-Tagaturonate (R01983, EC 5.3.1.12). Catalysed by glucuronate isomerase: EIM92_09580, EIM92_21415.
2) D-Tagaturonate <=> D-Altronate. D-Altronate + NAD+ <=> D-Tagaturonate + NADH + H+ (R02555, EC 1.1.1.58). Catalysed by tagaturonate reductase: EIM92_21405.
3) D-Altronate <=> 2-Dehydro-3-deoxy-D-gluconate. D-Altronate <=> 2-Dehydro-3-deoxy-D-gluconate + H2O (R01540, EC 4.2.1.7). Catalysed by altronate hydrolase: EIM92_21410.
4) 2-Dehydro-3-deoxy-D-gluconate <=> 2-Dehydro-3-deoxy-6-phospho-D-gluconate. ATP + 2-Dehydro-3-deoxy-D-gluconate <=> ADP + 2-Dehydro-3-deoxy-6-phospho-D-gluconate (R01541, EC 2.7.1.45). Catalysed by 2-dehydro-3-deoxygluconokinase: EIM92_10950.
5) 2-Dehydro-3-deoxy-6-phospho-D-gluconate <=> Pyruvate + D-Glyceraldehyde 3-phosphate. 2-Dehydro-3-deoxy-6-phospho-D-gluconate <=> D-Glyceraldehyde 3-phosphate + Pyruvate (R05605, EC 4.1.2.14). Catalysed by 2-dehydro-3-deoxyphosphogluconate aldolase / (4S)-4-hydroxy-2-oxoglutarate aldolase: EIM92_10955, EIM92_17015.

Molybdenum cofactor biosynthesis, GTP => molybdenum cofactor (module M00880, complete in this genome):
1) GTP <=> (8S)-3',8-Cyclo-7,8-dihydroguanosine 5'-triphosphate. GTP + S-Adenosyl-L-methionine + Reduced acceptor <=> (8S)-3',8-Cyclo-7,8-dihydroguanosine 5'-triphosphate + 5'-Deoxyadenosine + L-Methionine + Acceptor (R09394, EC 4.1.99.22). Catalysed by GTP 3',8-cyclase: moaA (EIM92_09455).
2) (8S)-3',8-Cyclo-7,8-dihydroguanosine 5'-triphosphate <=> Precursor Z. (8S)-3',8-Cyclo-7,8-dihydroguanosine 5'-triphosphate + H2O <=> Precursor Z + Diphosphate (R11372, EC 4.6.1.17). Catalysed by cyclic pyranopterin monophosphate synthase: moaC (EIM92_09640).
3) Precursor Z <=> Molybdopterin. Precursor Z + 2 Thiocarboxy-[sulfur-carrier protein] <=> Molybdopterin + 2 Sulfur-carrier protein (R09395, EC 2.8.1.12). Catalysed by molybdopterin synthase catalytic subunit: EIM92_09445.
4) Molybdopterin <=> Adenylated molybdopterin. ATP + Molybdopterin <=> Diphosphate + Adenylated molybdopterin (R09726, EC 2.7.7.75). Catalysed by molybdopterin adenylyltransferase: EIM92_17365; molybdopterin adenylyltransferase: EIM92_09645.
5) Adenylated molybdopterin <=> Molybdoenzyme molybdenum cofactor. Adenylated molybdopterin + Molybdate <=> Molybdoenzyme molybdenum cofactor + AMP + H2O (R09735, EC 2.10.1.1). Catalysed by molybdopterin molybdotransferase: EIM92_15715.

Adenine ribonucleotide biosynthesis, IMP => ADP,ATP (module M00049, complete in this genome):
1) IMP <=> N6-(1,2-Dicarboxyethyl)-AMP. GTP + IMP + L-Aspartate <=> GDP + Orthophosphate + N6-(1,2-Dicarboxyethyl)-AMP (R01135, EC 6.3.4.4). Catalysed by adenylosuccinate synthase: EIM92_04865.
2) N6-(1,2-Dicarboxyethyl)-AMP <=> AMP. N6-(1,2-Dicarboxyethyl)-AMP <=> Fumarate + AMP (R01083, EC 4.3.2.2). Catalysed by adenylosuccinate lyase: purB.
3) AMP <=> ADP. ATP + AMP <=> 2 ADP (R00127, EC 2.7.4.3). Catalysed by adenylate kinase: EIM92_07355.
4) ADP <=> ATP. ATP + NDP <=> ADP + Nucleoside triphosphate (R00331, EC 2.7.4.6). Catalysed by nucleoside-diphosphate kinase: EIM92_14245.

Polyamine biosynthesis, arginine => agmatine => putrescine => spermidine (module M00133, complete in this genome):
1) L-Arginine <=> Agmatine. L-Arginine <=> Agmatine + CO2 (R00566, EC 4.1.1.19). Catalysed by arginine decarboxylase: EIM92_01875, EIM92_12940.
2) Agmatine <=> Putrescine. Agmatine + H2O <=> Putrescine + Urea (R01157, EC 3.5.3.11). Catalysed by agmatinase: speB (EIM92_04095).
3) New starting compound: S-Adenosyl-L-methionine <=> S-Adenosylmethioninamine. Reaction R00178 (EIM92_10110, speD), as in step 2 of module M00034.
4) S-Adenosylmethioninamine + Putrescine <=> Spermidine. Reaction R01920 (EIM92_04100, EIM92_22150), as in step 3 of module M00034.

Galactose degradation, Leloir pathway, galactose => alpha-D-glucose-1P (module M00632, complete in this genome):
1) D-Galactose <=> alpha-D-Galactose (R10619, EC 5.1.3.3). Catalysed by aldose 1-epimerase: EIM92_08635, EIM92_18240.
2) alpha-D-Galactose <=> alpha-D-Galactose 1-phosphate. ATP + alpha-D-Galactose <=> ADP + alpha-D-Galactose 1-phosphate (R01092, EC 2.7.1.6). Catalysed by galactokinase: EIM92_10855, EIM92_11070.
3) alpha-D-Galactose 1-phosphate + UDP-glucose <=> UDP-alpha-D-galactose + D-Glucose 1-phosphate. UDP-glucose + alpha-D-Galactose 1-phosphate <=> D-Glucose 1-phosphate + UDP-alpha-D-galactose (R00955, EC 2.7.7.12). Catalysed by UDPglucose--hexose-1-phosphate uridylyltransferase: EIM92_10865.
4) UDP-alpha-D-galactose <=> UDP-glucose. UDP-glucose <=> UDP-alpha-D-galactose (R00291, EC 5.1.3.2). Catalysed by UDP-glucose 4-epimerase: galE (EIM92_10860).

Leucine biosynthesis, 2-oxoisovalerate => 2-oxoisocaproate (module M00432, complete in this genome):
1) 3-Methyl-2-oxobutanoic acid + Acetyl-CoA <=> alpha-Isopropylmalate. alpha-Isopropylmalate + CoA <=> Acetyl-CoA + 3-Methyl-2-oxobutanoic acid + H2O (R01213, EC 2.3.3.13). Catalysed by 2-isopropylmalate synthase: EIM92_19000, EIM92_19430.
2) alpha-Isopropylmalate => (2R,3S)-3-Isopropylmalate. alpha-Isopropylmalate <=> 2-Isopropylmaleate + H2O (R03968, EC 4.2.1.33). Catalysed by 3-isopropylmalate/(R)-2-methylmalate dehydratase large subunit: leuC (EIM92_14670); 3-isopropylmalate/(R)-2-methylmalate dehydratase small subunit: leuD (EIM92_14675). Then: (2R,3S)-3-Isopropylmalate <=> 2-Isopropylmaleate + H2O (R04001, EC 4.2.1.33). Catalysed by 3-isopropylmalate/(R)-2-methylmalate dehydratase large subunit: leuC; 3-isopropylmalate/(R)-2-methylmalate dehydratase small subunit: leuD.
3) (2R,3S)-3-Isopropylmalate <=> 4-Methyl-2-oxopentanoate. (2R,3S)-3-Isopropylmalate + NAD+ <=> (2S)-2-Isopropyl-3-oxosuccinate + NADH + H+ (R04426, EC 1.1.1.85). Catalysed by 3-isopropylmalate dehydrogenase: leuB (EIM92_20315). Then: 4-Methyl-2-oxopentanoate + CO2 <=> (2S)-2-Isopropyl-3-oxosuccinate (R01652). Non-enzymatic.

Fatty acid biosynthesis, initiation (module M00082, complete in this genome):
1) Acetyl-CoA <=> Malonyl-CoA. ATP + Acetyl-CoA + HCO3- <=> ADP + Orthophosphate + Malonyl-CoA (R00742, EC 6.4.1.2). Catalysed by acetyl-CoA carboxylase, biotin carboxylase subunit: accC (EIM92_13610); acetyl-CoA carboxylase carboxyl transferase subunit alpha: EIM92_19595; acetyl-CoA carboxylase carboxyl transferase subunit beta: EIM92_19600; acetyl-CoA carboxylase biotin carboxyl carrier protein: accB (EIM92_13605).
2) Malonyl-CoA <=> Malonyl-[acyl-carrier protein]. Malonyl-CoA + Acyl-carrier protein <=> CoA + Malonyl-[acyl-carrier protein] (R01626, EC 2.3.1.39). Catalysed by [acyl-carrier-protein] S-malonyltransferase: fabD (EIM92_18040).
3) From the substrate of step 1: Acetyl-CoA <=> Acetyl-[acyl-carrier protein]. Reaction R01624. No gene is listed for this step.
4) Acetyl-[acyl-carrier protein] + Malonyl-[acyl-carrier protein] <=> Acetoacetyl-[acp]. Reaction R04355 (fabF), as in step 1 of module M00083.
- Alternative to steps 3-4: Acetyl-CoA + Malonyl-[acyl-carrier protein] <=> Acetoacetyl-[acp]. Acetyl-CoA + Malonyl-[acyl-carrier protein] <=> Acetoacetyl-[acp] + CoA + CO2 (R10707, EC 2.3.1.180). Catalysed by 3-oxoacyl-[acyl-carrier-protein] synthase III: EIM92_02220, EIM92_18045, EIM92_23290.

dTDP-L-Rha biosynthesis, Glc-1P => dTDP-L-Rha (module M00793, complete in this genome):
1) D-Glucose 1-phosphate <=> dTDP-glucose. dTTP + D-Glucose 1-phosphate <=> Diphosphate + dTDP-glucose (R02328, EC 2.7.7.24). Catalysed by glucose-1-phosphate thymidylyltransferase: rfbA (EIM92_06950), EIM92_21125.
2) dTDP-glucose <=> dTDP-4-oxo-6-deoxy-D-glucose. dTDP-glucose <=> dTDP-4-oxo-6-deoxy-D-glucose + H2O (R06513, EC 4.2.1.46). Catalysed by dTDP-glucose 4,6-dehydratase: rfbB (EIM92_06965).
3) dTDP-4-oxo-6-deoxy-D-glucose <=> dTDP-4-dehydro-beta-L-rhamnose (R06514, EC 5.1.3.13). Catalysed by dTDP-4-dehydrorhamnose 3,5-epimerase: rfbC (EIM92_06955).
4) dTDP-4-dehydro-beta-L-rhamnose <=> dTDP-L-rhamnose. dTDP-L-rhamnose + NADP+ <=> dTDP-4-dehydro-beta-L-rhamnose + NADPH + H+ (R02777, EC 1.1.1.133). Catalysed by dTDP-4-dehydrorhamnose reductase: rfbD (EIM92_06970), EIM92_21065.

Glycogen biosynthesis, glucose-1P => glycogen/starch (module M00854, complete in this genome):
1) D-Glucose 1-phosphate <=> UDP-glucose. UTP + D-Glucose 1-phosphate <=> Diphosphate + UDP-glucose (R00289, EC 2.7.7.9). Catalysed by UTP--glucose-1-phosphate uridylyltransferase: galU (EIM92_06890).
2) UDP-glucose <=> Amylose. Reaction R00292. No gene is listed for this step.
3) From the substrate of step 1: D-Glucose 1-phosphate <=> ADP-glucose. ATP + D-Glucose 1-phosphate <=> Diphosphate + ADP-glucose (R00948, EC 2.7.7.27). Catalysed by glucose-1-phosphate adenylyltransferase: EIM92_15655.
4) ADP-glucose <=> Amylose. ADP-glucose + Amylose <=> ADP + Amylose (R02421, EC 2.4.1.21). Catalysed by starch synthase: glgA (EIM92_15665).
5) Amylose <=> Starch (R02110, EC 2.4.1.18). Catalysed by 1,4-alpha-glucan branching enzyme: glgB (EIM92_15660).

Lipoic acid biosynthesis, plants and bacteria, octanoyl-ACP => dihydrolipoyl-E2/H (module M00881, complete in this genome):
1) Octanoyl-[acp] <=> [Lipoyl-carrier protein E2]-N6-octanoyl-L-lysine. Octanoyl-[acp] + Lipoyl-carrier protein E2 <=> [Lipoyl-carrier protein E2]-N6-octanoyl-L-lysine + Acyl-carrier protein (R12427, EC 2.3.1.181). Catalysed by lipoyl(octanoyl) transferase: lipB (EIM92_13735).
2) [Lipoyl-carrier protein E2]-N6-octanoyl-L-lysine <=> Enzyme N6-(dihydrolipoyl)lysine. [Lipoyl-carrier protein E2]-N6-octanoyl-L-lysine + [Fe-S] cluster scaffold protein carrying a [4Fe-4S]2+ cluster + 2 S-Adenosyl-L-methionine + 2 Reduced [2Fe-2S] ferredoxin + 8 H+ <=> Enzyme N6-(dihydrolipoyl)lysine + [Fe-S] cluster scaffold protein + 2 Hydrogen sulfide + 4 Fe2+ + 2 L-Methionine + 2 5'-Deoxyadenosine + 2 Oxidized [2Fe-2S] ferredoxin (R12423, EC 2.8.1.8). Catalysed by lipoyl synthase: lipA (EIM92_08575).
3) From the substrate of step 1: Octanoyl-[acp] <=> [Glycine cleavage system H]-N6-octanoyl-L-lysine. Octanoyl-[acp] + Glycine cleavage system H <=> [Glycine cleavage system H]-N6-octanoyl-L-lysine + Acyl-carrier protein (R12428, EC 2.3.1.181). Catalysed by lipoyl(octanoyl) transferase: lipB.
4) [Glycine cleavage system H]-N6-octanoyl-L-lysine <=> Dihydrolipoylprotein. [Glycine cleavage system H]-N6-octanoyl-L-lysine + [Fe-S] cluster scaffold protein carrying a [4Fe-4S]2+ cluster + 2 S-Adenosyl-L-methionine + 2 Reduced [2Fe-2S] ferredoxin + 8 H+ <=> Dihydrolipoylprotein + [Fe-S] cluster scaffold protein + 2 Hydrogen sulfide + 4 Fe2+ + 2 L-Methionine + 2 5'-Deoxyadenosine + 2 Oxidized [2Fe-2S] ferredoxin (R12424, EC 2.8.1.8). Catalysed by lipoyl synthase: lipA.

Thiamine salvage pathway, HMP/HET => TMP (module M00899, complete in this genome):
1) 5-(2-Hydroxyethyl)-4-methylthiazole <=> 4-Methyl-5-(2-phosphooxyethyl)thiazole. ATP + 5-(2-Hydroxyethyl)-4-methylthiazole <=> ADP + 4-Methyl-5-(2-phosphooxyethyl)thiazole (R04448, EC 2.7.1.50). Catalysed by hydroxyethylthiazole kinase: EIM92_21800.
2) New starting compound: 4-Amino-5-hydroxymethyl-2-methylpyrimidine <=> 4-Amino-2-methyl-5-(phosphooxymethyl)pyrimidine. ATP + 4-Amino-5-hydroxymethyl-2-methylpyrimidine <=> ADP + 4-Amino-2-methyl-5-(phosphooxymethyl)pyrimidine (R03471, EC 2.7.1.49). Catalysed by hydroxymethylpyrimidine/phosphomethylpyrimidine kinase: thiD (EIM92_21795).
3) 4-Amino-2-methyl-5-(phosphooxymethyl)pyrimidine <=> 4-Amino-5-hydroxymethyl-2-methylpyrimidine diphosphate. ATP + 4-Amino-2-methyl-5-(phosphooxymethyl)pyrimidine <=> ADP + 4-Amino-5-hydroxymethyl-2-methylpyrimidine diphosphate (R04509, EC 2.7.4.7). Catalysed by hydroxymethylpyrimidine/phosphomethylpyrimidine kinase: thiD.
4) 4-Amino-5-hydroxymethyl-2-methylpyrimidine diphosphate + 4-Methyl-5-(2-phosphooxyethyl)thiazole <=> Thiamin monophosphate. 4-Amino-5-hydroxymethyl-2-methylpyrimidine diphosphate + 4-Methyl-5-(2-phosphooxyethyl)thiazole <=> Diphosphate + Thiamin monophosphate (R03223, EC 2.5.1.3). Catalysed by thiamine-phosphate pyrophosphorylase: thiE (EIM92_00665), EIM92_21790.

Serine biosynthesis, glycerate-3P => serine (module M00020, complete in this genome):
1) 3-Phospho-D-glycerate <=> 3-Phosphonooxypyruvate. 3-Phospho-D-glycerate + NAD+ <=> 3-Phosphonooxypyruvate + NADH + H+ (R01513, EC 1.1.1.95). Catalysed by D-3-phosphoglycerate dehydrogenase / 2-oxoglutarate reductase: EIM92_14055.
2) 3-Phosphonooxypyruvate <=> O-Phospho-L-serine. O-Phospho-L-serine + 2-Oxoglutarate <=> 3-Phosphonooxypyruvate + L-Glutamate (R04173, EC 2.6.1.52). Catalysed by phosphoserine aminotransferase: serC (EIM92_01850), serC (EIM92_20030).
3) O-Phospho-L-serine <=> L-Serine. O-Phospho-L-serine + H2O <=> L-Serine + Orthophosphate (R00582, EC 3.1.3.3). Catalysed by phosphoserine phosphatase: EIM92_15425.

C10-C20 isoprenoid biosynthesis, bacteria (module M00364, complete in this genome):
1) Dimethylallyl diphosphate + Isopentenyl diphosphate <=> Geranyl diphosphate. Dimethylallyl diphosphate + Isopentenyl diphosphate <=> Diphosphate + Geranyl diphosphate (R01658, EC 2.5.1.1). Catalysed by geranylgeranyl diphosphate synthase, type II: EIM92_13650.
2) Geranyl diphosphate + Isopentenyl diphosphate <=> trans,trans-Farnesyl diphosphate. Geranyl diphosphate + Isopentenyl diphosphate <=> Diphosphate + trans,trans-Farnesyl diphosphate (R02003, EC 2.5.1.10). Catalysed by geranylgeranyl diphosphate synthase, type II: EIM92_13650.
3) trans,trans-Farnesyl diphosphate + Isopentenyl diphosphate <=> Geranylgeranyl diphosphate. trans,trans-Farnesyl diphosphate + Isopentenyl diphosphate <=> Diphosphate + Geranylgeranyl diphosphate (R02061, EC 2.5.1.29). Catalysed by geranylgeranyl diphosphate synthase, type II: EIM92_13650.

Proline biosynthesis, glutamate => proline (module M00015, complete in this genome):
1) L-Glutamate <=> L-Glutamyl 5-phosphate. ATP + L-Glutamate <=> ADP + L-Glutamyl 5-phosphate (R00239, EC 2.7.2.11). Catalysed by glutamate 5-kinase: EIM92_14640.
2) L-Glutamyl 5-phosphate <=> L-Glutamate 5-semialdehyde. L-Glutamate 5-semialdehyde + Orthophosphate + NADP+ <=> L-Glutamyl 5-phosphate + NADPH + H+ (R03313, EC 1.2.1.41). Catalysed by glutamate-5-semialdehyde dehydrogenase: EIM92_14635.
3) L-Glutamate 5-semialdehyde <=> (S)-1-Pyrroline-5-carboxylate. L-Glutamate 5-semialdehyde <=> (S)-1-Pyrroline-5-carboxylate + H2O (R03314). Non-enzymatic.
4) (S)-1-Pyrroline-5-carboxylate <=> L-Proline. L-Proline + NADP+ <=> (S)-1-Pyrroline-5-carboxylate + NADPH + H+ (R01251, EC 1.5.1.2). Catalysed by pyrroline-5-carboxylate reductase: proC (EIM92_14630).

Pyruvate oxidation, pyruvate => acetyl-CoA (module M00307, complete in this genome):
1) Pyruvate + Thiamin diphosphate => 2-(alpha-Hydroxyethyl)thiamine diphosphate. Pyruvate + Thiamin diphosphate <=> 2-(alpha-Hydroxyethyl)thiamine diphosphate + CO2 (R00014, EC 1.2.4.1, 2.2.1.6). Catalysed by pyruvate dehydrogenase E1 component subunit alpha: pdhA (EIM92_15555); pyruvate dehydrogenase E1 component subunit beta: EIM92_15560; acetolactate synthase I/II/III large subunit: ilvB; acetolactate synthase I/III small subunit: ilvN.
2) 2-(alpha-Hydroxyethyl)thiamine diphosphate + Enzyme N6-(lipoyl)lysine <=> [Dihydrolipoyllysine-residue acetyltransferase] S-acetyldihydrolipoyllysine + Thiamin diphosphate (R03270, EC 1.2.4.1). Catalysed by pyruvate dehydrogenase E1 component subunit alpha: pdhA; pyruvate dehydrogenase E1 component subunit beta: EIM92_15560.
3) [Dihydrolipoyllysine-residue acetyltransferase] S-acetyldihydrolipoyllysine => Acetyl-CoA + Enzyme N6-(dihydrolipoyl)lysine. Acetyl-CoA + Enzyme N6-(dihydrolipoyl)lysine <=> CoA + [Dihydrolipoyllysine-residue acetyltransferase] S-acetyldihydrolipoyllysine (R02569, EC 2.3.1.12). Catalysed by pyruvate dehydrogenase E2 component (dihydrolipoyllysine-residue acetyltransferase): EIM92_15565.
- Alternative to steps 1-3: Pyruvate <=> Acetyl-CoA. Pyruvate + CoA + NAD+ <=> Acetyl-CoA + CO2 + NADH + H+ (R00209, EC 1.2.1.104). Catalysed by pyruvate dehydrogenase E1 component subunit alpha: pdhA; pyruvate dehydrogenase E1 component subunit beta: EIM92_15560; dihydrolipoyl dehydrogenase: lpdA; pyruvate dehydrogenase E2 component (dihydrolipoyllysine-residue acetyltransferase): EIM92_15565. Alternatively: 2 Reduced ferredoxin + Acetyl-CoA + CO2 + 2 H+ <=> 2 Oxidized ferredoxin + Pyruvate + CoA (R01196, EC 1.2.7.1, 1.2.7.11). Catalysed by pyruvate ferredoxin oxidoreductase alpha subunit: EIM92_17375; pyruvate ferredoxin oxidoreductase gamma subunit: EIM92_17380; 2-oxoglutarate/2-oxoacid ferredoxin oxidoreductase subunit alpha: EIM92_17445; 2-oxoglutarate/2-oxoacid ferredoxin oxidoreductase subunit beta: EIM92_17440.
4) Enzyme N6-(dihydrolipoyl)lysine <=> Enzyme N6-(lipoyl)lysine. Reaction R07618 (lpdA), as in step 6 of module M00009.

Phosphatidylethanolamine (PE) biosynthesis, PA => PS => PE (module M00093, complete in this genome):
1) Phosphatidate <=> CDP-diacylglycerol. CTP + Phosphatidate <=> Diphosphate + CDP-diacylglycerol (R01799, EC 2.7.7.41). Catalysed by phosphatidate cytidylyltransferase: EIM92_05275, EIM92_17660.
2) CDP-diacylglycerol <=> Phosphatidylserine. CDP-diacylglycerol + L-Serine <=> CMP + Phosphatidylserine (R01800, EC 2.7.8.8). Catalysed by CDP-diacylglycerol---serine O-phosphatidyltransferase: pssA (EIM92_05060), pssA (EIM92_07110).
3) Phosphatidylserine <=> Phosphatidylethanolamine. Phosphatidylserine <=> Phosphatidylethanolamine + CO2 (R02055, EC 4.1.1.65). Catalysed by phosphatidylserine decarboxylase: psd (EIM92_21170).

Arginine biosynthesis, ornithine => arginine (module M00844, complete in this genome):
1) Carbamoyl phosphate + L-Ornithine <=> L-Citrulline. Carbamoyl phosphate + L-Ornithine <=> Orthophosphate + L-Citrulline (R01398, EC 2.1.3.3). Catalysed by ornithine carbamoyltransferase: argF (EIM92_06695).
2) L-Citrulline + L-Aspartate <=> N-(L-Arginino)succinate. ATP + L-Citrulline + L-Aspartate <=> AMP + Diphosphate + N-(L-Arginino)succinate (R01954, EC 6.3.4.5). Catalysed by argininosuccinate synthase: EIM92_06700.
3) N-(L-Arginino)succinate <=> L-Arginine + Fumarate. N-(L-Arginino)succinate <=> Fumarate + L-Arginine (R01086, EC 4.3.2.1). Catalysed by argininosuccinate lyase: argH (EIM92_06705).

Cysteine biosynthesis, serine => cysteine (module M00021, complete in this genome):
1) L-Serine <=> O-Acetyl-L-serine. L-Serine + Acetyl-CoA <=> O-Acetyl-L-serine + CoA (R00586, EC 2.3.1.30). Catalysed by serine O-acetyltransferase: cysE (EIM92_07140).
2) O-Acetyl-L-serine + Hydrogen sulfide <=> L-Cysteine. O-Acetyl-L-serine + Hydrogen sulfide <=> L-Cysteine + Acetate (R00897, EC 2.5.1.47). Catalysed by cysteine synthase: cysK (EIM92_04340), cysK (EIM92_09620).

Phosphate acetyltransferase-acetate kinase pathway, acetyl-CoA => acetate (module M00579, complete in this genome):
1) Acetyl-CoA <=> Acetyl phosphate. Acetyl-CoA + Orthophosphate <=> CoA + Acetyl phosphate (R00230, EC 2.3.1.8). Catalysed by putative phosphotransacetylase: pduL (EIM92_17435).
2) Acetyl phosphate <=> Acetate. ATP + Acetate <=> ADP + Acetyl phosphate (R00315, EC 2.7.2.1). Catalysed by acetate kinase: EIM92_14470.

Pentose phosphate pathway (Pentose phosphate cycle) (module M00004, partly present):
1) beta-D-Glucose 6-phosphate <=> D-Glucono-1,5-lactone 6-phosphate. Reaction R02736 (EIM92_08495), as in step 1 of module M00006. Alternatively: Reaction R10907 (EIM92_08495), as in step 1 of module M00006.
2) D-Glucono-1,5-lactone 6-phosphate <=> 6-Phospho-D-gluconate. Reaction R02035 (EIM92_01390, EIM92_18230), as in step 2 of module M00006.
3) 6-Phospho-D-gluconate <=> D-Ribulose 5-phosphate. Reaction R01528 (gnd, gndA), as in step 3 of module M00006. Alternatively: Reaction R10221 (gnd, gndA), as in step 3 of module M00006.
4) D-Ribulose 5-phosphate <=> D-Xylulose 5-phosphate (R01529, EC 5.1.3.1). Catalysed by ribulose-phosphate 3-epimerase: EIM92_13225.
5) From the product of step 3: D-Ribulose 5-phosphate <=> D-Ribose 5-phosphate. D-Ribose 5-phosphate <=> D-Ribulose 5-phosphate (R01056, EC 5.3.1.6). Catalysed by ribose 5-phosphate isomerase A: rpiA (EIM92_18195).
6) D-Ribose 5-phosphate + D-Xylulose 5-phosphate <=> Sedoheptulose 7-phosphate + D-Glyceraldehyde 3-phosphate. Sedoheptulose 7-phosphate + D-Glyceraldehyde 3-phosphate <=> D-Ribose 5-phosphate + D-Xylulose 5-phosphate (R01641, EC 2.2.1.1). Catalysed by transketolase: tkt (EIM92_20710).
7) Sedoheptulose 7-phosphate + D-Glyceraldehyde 3-phosphate <=> D-Erythrose 4-phosphate + D-Fructose 6-phosphate. Reaction R08575. No gene is listed for this step.
8) D-Erythrose 4-phosphate + D-Xylulose 5-phosphate <=> D-Fructose 6-phosphate + D-Glyceraldehyde 3-phosphate. D-Fructose 6-phosphate + D-Glyceraldehyde 3-phosphate <=> D-Erythrose 4-phosphate + D-Xylulose 5-phosphate (R01067, EC 2.2.1.1). Catalysed by transketolase: tkt.
9) D-Fructose 6-phosphate <=> alpha-D-Glucose 6-phosphate. Reaction R13199 (EIM92_20700), as in step 2 of module M00001.
10) alpha-D-Glucose 6-phosphate <=> beta-D-Glucose 6-phosphate (R02739, EC 5.3.1.9). Catalysed by glucose-6-phosphate isomerase: EIM92_20700.

Reductive pentose phosphate cycle (Calvin cycle) (module M00165, partly present):
1) CO2 + D-Ribulose 1,5-bisphosphate <=> 3-Phospho-D-glycerate. Reaction R00024. No gene is listed for this step.
2) 3-Phospho-D-glycerate <=> 3-Phospho-D-glyceroyl phosphate. Reaction R01512 (EIM92_03695), as in step 7 of module M00001.
3) 3-Phospho-D-glyceroyl phosphate <=> D-Glyceraldehyde 3-phosphate. Reaction R01061 (gap), as in step 6 of module M00001.
4) D-Glyceraldehyde 3-phosphate <=> Glycerone phosphate. Reaction R01015 (EIM92_03690), as in step 5 of module M00001.
5) D-Glyceraldehyde 3-phosphate + Glycerone phosphate <=> D-Fructose 1,6-bisphosphate. Reaction R01068 (fba), as in step 4 of module M00001.
6) D-Fructose 1,6-bisphosphate <=> D-Fructose 6-phosphate. D-Fructose 1,6-bisphosphate + H2O <=> D-Fructose 6-phosphate + Orthophosphate (R00762, EC 3.1.3.11). Catalysed by fructose-1,6-bisphosphatase II: glpX (EIM92_10990).
7) D-Fructose 6-phosphate + D-Glyceraldehyde 3-phosphate <=> D-Erythrose 4-phosphate + D-Xylulose 5-phosphate. Reaction R01067 (tkt), as in step 8 of module M00004.
8) D-Erythrose 4-phosphate + Glycerone phosphate <=> Sedoheptulose 1,7-bisphosphate. Sedoheptulose 1,7-bisphosphate <=> Glycerone phosphate + D-Erythrose 4-phosphate (R01829, EC 4.1.2.13). Catalysed by fructose-bisphosphate aldolase, class II: fba.
9) From the product of step 7: D-Erythrose 4-phosphate + D-Fructose 6-phosphate <=> Sedoheptulose 7-phosphate + D-Glyceraldehyde 3-phosphate. Reaction R08575. No gene is listed for this step.
10) From the product of step 8: Sedoheptulose 1,7-bisphosphate <=> Sedoheptulose 7-phosphate. Reaction R01845. No gene is listed for this step.
11) Sedoheptulose 7-phosphate + D-Glyceraldehyde 3-phosphate <=> D-Ribose 5-phosphate + D-Xylulose 5-phosphate. Reaction R01641 (tkt), as in step 6 of module M00004.
12) D-Ribose 5-phosphate <=> D-Ribulose 5-phosphate. Reaction R01056 (rpiA), as in step 5 of module M00004.
13) From the product of step 11: D-Xylulose 5-phosphate <=> D-Ribulose 5-phosphate. Reaction R01529 (EIM92_13225), as in step 4 of module M00004.
14) D-Ribulose 5-phosphate <=> D-Ribulose 1,5-bisphosphate. Reaction R01523. No gene is listed for this step.

Heme biosynthesis, plants and bacteria, glutamate => heme (module M00121, partly present):
1) L-Glutamate <=> L-Glutamyl-tRNA(Glu). tRNA(Glu) + L-Glutamate + ATP <=> L-Glutamyl-tRNA(Glu) + Diphosphate + AMP (R05578, EC 6.1.1.24). Catalysed by nondiscriminating glutamyl-tRNA synthetase: EIM92_07135.
2) L-Glutamyl-tRNA(Glu) <=> (S)-4-Amino-5-oxopentanoate. Reaction R04109 (EIM92_10115), as in step 1 of module M00926.
3) (S)-4-Amino-5-oxopentanoate <=> 5-Aminolevulinate. Reaction R02272 (EIM92_00225, hemL), as in step 2 of module M00926.
4) 5-Aminolevulinate <=> Porphobilinogen. Reaction R00036 (hemB), as in step 3 of module M00926.
5) Porphobilinogen <=> Hydroxymethylbilane. Reaction R00084 (EIM92_10125), as in step 4 of module M00926.
6) Hydroxymethylbilane <=> Uroporphyrinogen III. Reaction R03165 (EIM92_06115, cobA), as in step 5 of module M00926.
7) Uroporphyrinogen III <=> Coproporphyrinogen III. Reaction R03197 (hemE), as in step 6 of module M00926.
8) Coproporphyrinogen III <=> Protoporphyrinogen IX. Reaction R03220 or R06895. No gene is listed for this step.
9) Protoporphyrinogen IX <=> Protoporphyrin. Protoporphyrinogen IX + 3 Oxygen <=> Protoporphyrin + 3 Hydrogen peroxide (R03222, EC 1.3.3.4). Catalysed by protoporphyrinogen/coproporphyrinogen III oxidase: hemG.
10) Protoporphyrin <=> Heme. Protoporphyrin + Fe2+ <=> Heme + 2 H+ (R00310, EC 4.98.1.1). Catalysed by protoporphyrin/coproporphyrin ferrochelatase: EIM92_18300, EIM92_19195.

Pimeloyl-ACP biosynthesis, BioC-BioH pathway, malonyl-ACP => pimeloyl-ACP (module M00572, partly present):
1) Malonyl-[acyl-carrier protein] <=> Malonyl-[acp] methyl ester. Reaction R09543. No gene is listed for this step.
2) Malonyl-[acp] methyl ester <=> 3-Ketoglutaryl-[acp] methyl ester. Malonyl-[acp] methyl ester + Malonyl-[acyl-carrier protein] <=> 3-Ketoglutaryl-[acp] methyl ester + CO2 + Acyl-carrier protein (R10115, EC 2.3.1.179). Catalysed by 3-oxoacyl-[acyl-carrier-protein] synthase II: fabF.
3) 3-Ketoglutaryl-[acp] methyl ester <=> 3-Hydroxyglutaryl-[acp] methyl ester. 3-Ketoglutaryl-[acp] methyl ester + NADPH + H+ <=> 3-Hydroxyglutaryl-[acp] methyl ester + NADP+ (R10116, EC 1.1.1.100). Catalysed by 3-oxoacyl-[acyl-carrier protein] reductase: EIM92_05795, EIM92_08780, EIM92_16050, EIM92_17510, fabG.
4) 3-Hydroxyglutaryl-[acp] methyl ester <=> Enoylglutaryl-[acp] methyl ester. 3-Hydroxyglutaryl-[acp] methyl ester <=> Enoylglutaryl-[acp] methyl ester + H2O (R10117, EC 4.2.1.59). Catalysed by 3-hydroxyacyl-[acyl-carrier-protein] dehydratase: fabZ.
5) Enoylglutaryl-[acp] methyl ester <=> Glutaryl-[acp] methyl ester. Enoylglutaryl-[acp] methyl ester + NADPH + H+ <=> Glutaryl-[acp] methyl ester + NADP+ (R10118, EC 1.3.1.10). Catalysed by enoyl-[acyl-carrier protein] reductase I: fabI.
6) Glutaryl-[acp] methyl ester <=> 3-Ketopimeloyl-[acp] methyl ester. Glutaryl-[acp] methyl ester + Malonyl-[acyl-carrier protein] <=> 3-Ketopimeloyl-[acp] methyl ester + CO2 + Acyl-carrier protein (R10119, EC 2.3.1.179). Catalysed by 3-oxoacyl-[acyl-carrier-protein] synthase II: fabF.
7) 3-Ketopimeloyl-[acp] methyl ester <=> 3-Hydroxypimeloyl-[acp] methyl ester. 3-Ketopimeloyl-[acp] methyl ester + NADPH + H+ <=> 3-Hydroxypimeloyl-[acp] methyl ester + NADP+ (R10120, EC 1.1.1.100). Catalysed by 3-oxoacyl-[acyl-carrier protein] reductase: EIM92_05795, EIM92_08780, EIM92_16050, EIM92_17510, fabG.
8) 3-Hydroxypimeloyl-[acp] methyl ester <=> Enoylpimeloyl-[acp] methyl ester. 3-Hydroxypimeloyl-[acp] methyl ester <=> Enoylpimeloyl-[acp] methyl ester + H2O (R10121, EC 4.2.1.59). Catalysed by 3-hydroxyacyl-[acyl-carrier-protein] dehydratase: fabZ.
9) Enoylpimeloyl-[acp] methyl ester <=> Pimeloyl-[acyl-carrier protein] methyl ester. Enoylpimeloyl-[acp] methyl ester + NADPH + H+ <=> Pimeloyl-[acyl-carrier protein] methyl ester + NADP+ (R10122, EC 1.3.1.10). Catalysed by enoyl-[acyl-carrier protein] reductase I: fabI.
10) Pimeloyl-[acyl-carrier protein] methyl ester <=> Pimeloyl-[acyl-carrier protein]. Reaction R09725. No gene is listed for this step.

De novo pyrimidine biosynthesis, glutamine (+ PRPP) => UMP (module M00051, partly present):
1) L-Glutamine <=> Carbamoyl phosphate. 2 ATP + L-Glutamine + HCO3- + H2O <=> 2 ADP + Orthophosphate + L-Glutamate + Carbamoyl phosphate (R00575, EC 6.3.5.5). Catalysed by carbamoyl-phosphate synthase large subunit: EIM92_06930, EIM92_12720; carbamoyl-phosphate synthase small subunit: EIM92_12715.
2) Carbamoyl phosphate <=> N-Carbamoyl-L-aspartate. Carbamoyl phosphate + L-Aspartate <=> Orthophosphate + N-Carbamoyl-L-aspartate (R01397, EC 2.1.3.2). Catalysed by aspartate carbamoyltransferase catalytic subunit: EIM92_12705.
3) N-Carbamoyl-L-aspartate <=> (S)-Dihydroorotate. (S)-Dihydroorotate + H2O <=> N-Carbamoyl-L-aspartate (R01993, EC 3.5.2.3). Catalysed by dihydroorotase: EIM92_12710.
4) (S)-Dihydroorotate <=> Orotate. (S)-Dihydroorotate + Quinone <=> Orotate + Hydroquinone (R01868, EC 1.3.5.2). Catalysed by dihydroorotate dehydrogenase: EIM92_18980. Alternatively: (S)-Dihydroorotate + NAD+ <=> Orotate + H+ + NADH (R01869, EC 1.3.1.14). Catalysed by dihydroorotate dehydrogenase electron transfer subunit: EIM92_15700; dihydroorotate dehydrogenase (NAD+) catalytic subunit: EIM92_15705.
5) Orotate + 5-Phospho-alpha-D-ribose 1-diphosphate <=> Orotidine 5'-phosphate. Orotidine 5'-phosphate + Diphosphate <=> Orotate + 5-Phospho-alpha-D-ribose 1-diphosphate (R01870, EC 2.4.2.10). Catalysed by orotate phosphoribosyltransferase: EIM92_12730.
6) Orotidine 5'-phosphate <=> UMP. Orotidine 5'-phosphate <=> UMP + CO2 (R00965, EC 4.1.1.23). Catalysed by orotidine-5'-phosphate decarboxylase: EIM92_12725.

Siroheme biosynthesis, glutamyl-tRNA => siroheme (module M00846, partly present):
1) L-Glutamyl-tRNA(Glu) <=> (S)-4-Amino-5-oxopentanoate. Reaction R04109 (EIM92_10115), as in step 1 of module M00926.
2) (S)-4-Amino-5-oxopentanoate <=> 5-Aminolevulinate. Reaction R02272 (EIM92_00225, hemL), as in step 2 of module M00926.
